One subsystem of Diaphorobacter-nitroreducens (paromita98/RECONSTRUCTION-OF-GENOME-SCALE-METABOLIC-MODEL), a genome-scale metabolic model of Diaphorobacter nitroreducens: 9 reactions and 3 genes.

1. N6-(1,2-dicarboxyethyl)AMP AMP-lyase (fumarate-forming), EC 4.3.2.2
   Adenylosuccinate <=> AMP + Fumarate  (cytosol)
   Genes: NZ_CP016278_1_3381106_3379730

2. 1-(5'-Phosphoribosyl)-5-amino-4-(N-succinocarboxamide)-imidazole AMP-lyase, EC 4.3.2.2
   SAICAR <=> H+ + Fumarate + AICAR  (cytosol)
   Genes: NZ_CP016278_1_3381106_3379730

3. 10-Formyltetrahydrofolate:5'-phosphoribosyl-5-amino-4-imidazolecarboxamide formyltransferase, EC 2.1.2.3
   10-Formyltetrahydrofolate + AICAR <=> Tetrahydrofolate + FAICAR  (cytosol)
   Genes: NZ_CP016278_1_3891335_3892927

4. IMP 1,2-hydrolase (decyclizing), EC 3.5.4.10
   H2O + IMP <=> FAICAR  (cytosol)
   Genes: NZ_CP016278_1_3891335_3892927

5. 5-amino-1-(5-phospho-D-ribosyl)imidazole:carbon-dioxide ligase (ADP-forming), EC 6.3.4.18
   ATP + H2CO3 + AIR => Phosphate + H+ + ADP + 5-phosphoribosyl-5-carboxyaminoimidazole  (cytosol)

6. 5-carboxyamino-1-(5-phospho-D-ribosyl)imidazole carboxymutase, EC 5.4.99.18
   5-phosphoribosyl-5-carboxyaminoimidazole <=> 5'-Phosphoribosyl-4-carboxy-5-aminoimidazole  (cytosol)

7. 1-(5-Phosphoribosyl)-5-amino-4-carboxyimidazole:L-aspartate ligase (ADP-forming), EC 6.3.2.6
   ATP + L-Aspartate + 5'-Phosphoribosyl-4-carboxy-5-aminoimidazole => Phosphate + H+ + ADP + SAICAR  (cytosol)
   Genes: NZ_CP016278_1_3531209_3530304

8. NCAIR synthetase and NCAIR mutase, EC 6.3.4.18
   ATP + H2CO3 + AIR => Phosphate + H+ + ADP + 5'-Phosphoribosyl-4-carboxy-5-aminoimidazole  (cytosol)

9. phosphoribosylaminoimidazole carboxylase (ATP-dependent), EC 6.3.4.18
   H2O + CO2 + ATP + AIR => Phosphate + 2 H+ + ADP + 5'-Phosphoribosyl-4-carboxy-5-aminoimidazole  (cytosol)

Subsystem: inosine-5'-phosphate biosynthesis I